A KEGG organism pathway
Organism: Aminobacter sp. MSH1 (Prokaryotes > Bacteria > Alphaproteobacteria > Aminobacter) (part 3 of 3)
The steps and any description are KEGG's general ones. This genome's genes are matched to them by orthology.

## Further reactions
- Phosphatidyl-N-methylethanolamine <=> Phosphatidyl-N-dimethylethanolamine. S-Adenosyl-L-methionine + Phosphatidyl-N-methylethanolamine <=> S-Adenosyl-L-homocysteine + Phosphatidyl-N-dimethylethanolamine (R03424, EC 2.1.1.71). Catalysed by phosphatidylethanolamine/phosphatidyl-N-methylethanolamine N-methyltransferase: CO731_00866.
- Phosphatidyl-N-dimethylethanolamine <=> Phosphatidylcholine. S-Adenosyl-L-methionine + Phosphatidyl-N-dimethylethanolamine <=> S-Adenosyl-L-homocysteine + Phosphatidylcholine (R01320, EC 2.1.1.71). Catalysed by phosphatidylethanolamine/phosphatidyl-N-methylethanolamine N-methyltransferase: CO731_00866.
- ADP <=> ATP. ATP + NDP <=> ADP + Nucleoside triphosphate (R00331, EC 2.7.4.6). Catalysed by nucleoside-diphosphate kinase: ndk (CO731_04180).
- L-Glutamate 5-semialdehyde <=> L-Glutamyl 5-phosphate. L-Glutamate 5-semialdehyde + Orthophosphate + NADP+ <=> L-Glutamyl 5-phosphate + NADPH + H+ (R03313, EC 1.2.1.41). Catalysed by glutamate-5-semialdehyde dehydrogenase: proA (CO731_01273).
- N-Acetyl-L-glutamate 5-semialdehyde <=> N-Acetyl-L-glutamate 5-phosphate. N-Acetyl-L-glutamate 5-semialdehyde + Orthophosphate + NADP+ <=> N-Acetyl-L-glutamate 5-phosphate + NADPH + H+ (R03443, EC 1.2.1.38). Catalysed by N-acetyl-gamma-glutamyl-phosphate reductase: argC (CO731_03936).
- L-Ornithine <=> Putrescine. L-Ornithine <=> Putrescine + CO2 (R00670, EC 4.1.1.17). Catalysed by ornithine decarboxylase: ldc_1 (CO731_02174), ldc_2 (CO731_02767).
- sn-Glycerol 3-phosphate <=> Glycerone phosphate. sn-Glycerol 3-phosphate + NAD+ <=> Glycerone phosphate + NADH + H+ (R00842, EC 1.1.1.94). Catalysed by glycerol-3-phosphate dehydrogenase (NAD(P)+): gpsA (CO731_01135).
- sn-Glycerol 3-phosphate <=> Glycerone phosphate. sn-Glycerol 3-phosphate + NADP+ <=> Glycerone phosphate + NADPH + H+ (R00844, EC 1.1.1.94). Catalysed by glycerol-3-phosphate dehydrogenase (NAD(P)+): gpsA.
- sn-Glycerol 3-phosphate <=> Glycerone phosphate. sn-Glycerol 3-phosphate + FAD <=> Glycerone phosphate + FADH2 (R00848, EC 1.1.5.3). Catalysed by glycerol-3-phosphate dehydrogenase: glpD_1 (CO731_03538), glpD_2 (CO731_04061).
- sn-Glycerol 3-phosphate <=> 1-Acyl-sn-glycerol 3-phosphate. Acyl phosphate + sn-Glycerol 3-phosphate <=> 1-Acyl-sn-glycerol 3-phosphate + Orthophosphate (R12241, EC 2.3.1.275). Catalysed by acyl phosphate:glycerol-3-phosphate acyltransferase: plsY (CO731_03311).
- D-Ribulose 5-phosphate <=> D-Xylulose 5-phosphate (R01529, EC 5.1.3.1). Catalysed by ribulose-phosphate 3-epimerase: rpe (CO731_00473).
- 2-Polyprenyl-6-methoxyphenol <=> 2-Polyprenyl-6-methoxy-1,4-benzoquinone. 2-Polyprenyl-6-methoxyphenol + Oxygen <=> 2-Polyprenyl-6-methoxy-1,4-benzoquinone + H2O (R08773, EC 1.14.13.-). Catalysed by 2-octaprenyl-6-methoxyphenol hydroxylase: ubiH, ubiF.
- 2-Polyprenyl-6-methoxy-1,4-benzoquinone <=> 2-Polyprenyl-3-methyl-6-methoxy-1,4-benzoquinone. 2-Polyprenyl-6-methoxy-1,4-benzoquinone + S-Adenosyl-L-methionine <=> 2-Polyprenyl-3-methyl-6-methoxy-1,4-benzoquinone + S-Adenosyl-L-homocysteine (R08774). Catalysed by demethylmenaquinone methyltransferase / 2-methoxy-6-polyprenyl-1,4-benzoquinol methylase: ubiE_1.
- D-Fructose 6-phosphate <=> D-Fructose 1,6-bisphosphate. ATP + D-Fructose 6-phosphate <=> ADP + D-Fructose 1,6-bisphosphate (R00756, EC 2.7.1.11). Catalysed by ATP-dependent phosphofructokinase / diphosphate-dependent phosphofructokinase: pfp (CO731_02003).
- D-Fructose 1,6-bisphosphate <=> Glycerone phosphate + D-Glyceraldehyde 3-phosphate (R01068, EC 4.1.2.13). Catalysed by fructose-bisphosphate aldolase, class I: CO731_01471.
- D-Glyceraldehyde 3-phosphate <=> Glycerone phosphate (R01015, EC 5.3.1.1). Catalysed by triosephosphate isomerase (TIM): tpiA (CO731_03366).
- D-Glyceraldehyde 3-phosphate <=> 3-Phospho-D-glyceroyl phosphate. D-Glyceraldehyde 3-phosphate + Orthophosphate + NAD+ <=> 3-Phospho-D-glyceroyl phosphate + NADH + H+ (R01061, EC 1.2.1.12). Catalysed by glyceraldehyde 3-phosphate dehydrogenase (phosphorylating): gap (CO731_01476).
- D-Glyceraldehyde 3-phosphate + D-Fructose 6-phosphate <=> D-Erythrose 4-phosphate + D-Xylulose 5-phosphate. D-Fructose 6-phosphate + D-Glyceraldehyde 3-phosphate <=> D-Erythrose 4-phosphate + D-Xylulose 5-phosphate (R01067, EC 2.2.1.1). Catalysed by transketolase: tktA (CO731_01477).
- D-Glyceraldehyde 3-phosphate + Sedoheptulose 7-phosphate <=> D-Xylulose 5-phosphate + D-Ribose 5-phosphate. Sedoheptulose 7-phosphate + D-Glyceraldehyde 3-phosphate <=> D-Ribose 5-phosphate + D-Xylulose 5-phosphate (R01641, EC 2.2.1.1). Catalysed by transketolase: tktA.
- D-Ribose 5-phosphate <=> 5-Phospho-alpha-D-ribose 1-diphosphate. ATP + D-Ribose 5-phosphate <=> AMP + 5-Phospho-alpha-D-ribose 1-diphosphate (R01049, EC 2.7.6.1). Catalysed by ribose-phosphate pyrophosphokinase: prs (CO731_02424).
- D-Ribose 5-phosphate <=> D-Ribulose 5-phosphate (R01056, EC 5.3.1.6). Catalysed by ribose 5-phosphate isomerase A: rpiA (CO731_03258).
- D-Glyceraldehyde 3-phosphate + Sedoheptulose 7-phosphate <=> D-Erythrose 4-phosphate + D-Fructose 6-phosphate. Sedoheptulose 7-phosphate + D-Glyceraldehyde 3-phosphate <=> D-Erythrose 4-phosphate + D-Fructose 6-phosphate (R08575, EC 2.2.1.2). Catalysed by transaldolase: tal (CO731_01208).
- D-Fructose 6-phosphate <=> D-Fructose 1,6-bisphosphate. D-Fructose 1,6-bisphosphate + H2O <=> D-Fructose 6-phosphate + Orthophosphate (R00762, EC 3.1.3.11). Catalysed by fructose-1,6-bisphosphatase II / sedoheptulose-1,7-bisphosphatase: glpX (CO731_03685).
- D-Fructose 6-phosphate <=> D-Fructose 1,6-bisphosphate. Diphosphate + D-Fructose 6-phosphate <=> Orthophosphate + D-Fructose 1,6-bisphosphate (R00764, EC 2.7.1.90). Catalysed by ATP-dependent phosphofructokinase / diphosphate-dependent phosphofructokinase: pfp.
- 2-Oxoadipate <=> Glutaryl-CoA. 2-Oxoadipate + CoA + NAD+ <=> Glutaryl-CoA + CO2 + NADH + H+ (R01933, EC 1.2.1.-). Catalysed by dihydrolipoyl dehydrogenase: lpd3, lpdV, lpd_2; 2-oxoglutarate dehydrogenase E2 component (dihydrolipoamide succinyltransferase): sucB.
- Glutaryl-CoA <=> Crotonoyl-CoA. Glutaryl-CoA + Electron-transferring flavoprotein <=> Crotonoyl-CoA + Reduced electron-transferring flavoprotein + CO2 (R02488, EC 1.3.8.6). Catalysed by glutaryl-CoA dehydrogenase: acdA_2 (CO731_04098).
- Indole <=> L-Tryptophan. L-Serine + Indole <=> L-Tryptophan + H2O (R00674, EC 4.2.1.20). Catalysed by tryptophan synthase alpha chain: trpA; tryptophan synthase beta chain: trpB.
- Shikimate <=> 3-Dehydroshikimate. Shikimate + PQQ <=> 3-Dehydroshikimate + PQQH2 (R02415, EC 1.1.5.8). Catalysed by quinate dehydrogenase (quinone): quiA (CO731_02353).
- L-Arginine <=> L-Citrulline. L-Arginine + H2O <=> L-Citrulline + Ammonia (R00552, EC 3.5.3.6). Catalysed by arginine deiminase: arcA_1 (CO731_02594), arcA_2 (CO731_03225).
- Agmatine <=> Putrescine. Agmatine + H2O <=> Putrescine + Urea (R01157, EC 3.5.3.11). Catalysed by agmatinase: pah (CO731_00748), speB_1 (CO731_03935), gbh_2 (CO731_04523), gbh_3 (CO731_04524), speB_2 (CO731_05301).
- Propanoyl-CoA <=> (S)-Methylmalonyl-CoA. ATP + Propanoyl-CoA + HCO3- <=> ADP + Orthophosphate + (S)-Methylmalonyl-CoA (R01859, EC 6.4.1.3). Catalysed by propionyl-CoA carboxylase alpha subunit: accA1_1 (CO731_00954); propionyl-CoA carboxylase beta subunit: accD5 (CO731_00955).
- Prephenate <=> 3-(4-Hydroxyphenyl)pyruvate. Prephenate + NAD+ <=> 3-(4-Hydroxyphenyl)pyruvate + CO2 + NADH + H+ (R01728, EC 1.3.1.12). Catalysed by cyclohexadieny/prephenate dehydrogenase: tyrC.
- Isocitrate <=> 2-Oxoglutarate. Isocitrate + NAD+ <=> 2-Oxoglutarate + CO2 + NADH + H+ (R00709, EC 1.1.1.41). Catalysed by isocitrate dehydrogenase (NAD+): hicd (CO731_01869).
- Isocitrate <=> Oxalosuccinate. Isocitrate + NADP+ <=> Oxalosuccinate + NADPH + H+ (R01899, EC 1.1.1.42). Catalysed by isocitrate dehydrogenase: icd (CO731_03868).
- Oxalosuccinate <=> 2-Oxoglutarate. Oxalosuccinate <=> 2-Oxoglutarate + CO2 (R00268, EC 1.1.1.42). Catalysed by isocitrate dehydrogenase: icd.
- (S)-Malate <=> Fumarate. (S)-Malate <=> Fumarate + H2O (R01082, EC 4.2.1.2). Catalysed by fumarate hydratase, class II: fumC (CO731_04137).
- D-Glucose 1-phosphate <=> alpha-D-Glucose 6-phosphate (R00959, EC 5.4.2.2). Catalysed by phosphoglucomutase: pgm (CO731_04474); phosphomannomutase / phosphoglucomutase: algC.
- alpha-D-Glucose 6-phosphate <=> beta-D-Glucose 6-phosphate (R02739, EC 5.3.1.9). Catalysed by glucose-6-phosphate isomerase: pgi (CO731_05155).
- beta-D-Glucose 6-phosphate <=> D-Glucono-1,5-lactone 6-phosphate. beta-D-Glucose 6-phosphate + NADP+ <=> D-Glucono-1,5-lactone 6-phosphate + NADPH + H+ (R02736, EC 1.1.1.363, 1.1.1.49). Catalysed by glucose-6-phosphate 1-dehydrogenase: zwf (CO731_04801).
- D-Glucono-1,5-lactone 6-phosphate <=> 6-Phospho-D-gluconate. D-Glucono-1,5-lactone 6-phosphate + H2O <=> 6-Phospho-D-gluconate (R02035, EC 3.1.1.31). Catalysed by 6-phosphogluconolactonase: pgl (CO731_04802).
- 6-Phospho-D-gluconate <=> D-Ribulose 5-phosphate. 6-Phospho-D-gluconate + NADP+ <=> D-Ribulose 5-phosphate + CO2 + NADPH + H+ (R01528, EC 1.1.1.44). Catalysed by 6-phosphogluconate dehydrogenase: gndA (CO731_00258).
- 6-Phospho-D-gluconate <=> D-Ribulose 5-phosphate. 6-Phospho-D-gluconate + NAD+ <=> D-Ribulose 5-phosphate + CO2 + NADH + H+ (R10221, EC 1.1.1.343). Catalysed by 6-phosphogluconate dehydrogenase: gndA.
- beta-D-Glucose 6-phosphate <=> D-Glucono-1,5-lactone 6-phosphate. beta-D-Glucose 6-phosphate + NAD+ <=> D-Glucono-1,5-lactone 6-phosphate + NADH + H+ (R10907, EC 1.1.1.363). Catalysed by glucose-6-phosphate 1-dehydrogenase: zwf.
- alpha-D-Glucose 6-phosphate <=> beta-D-Fructose 6-phosphate (R02740, EC 5.3.1.9). Catalysed by glucose-6-phosphate isomerase: pgi.
- alpha-D-Glucose 6-phosphate <=> D-Fructose 6-phosphate (R13199, EC 5.3.1.9). Catalysed by glucose-6-phosphate isomerase: pgi.
- D-Glucose 1-phosphate <=> D-Glucose 6-phosphate (R08639, EC 5.4.2.2). Catalysed by phosphoglucomutase: pgm; phosphomannomutase / phosphoglucomutase: algC.
- D-Glucose 6-phosphate <=> D-Glucose. ATP + D-Glucose <=> ADP + D-Glucose 6-phosphate (R00299, EC 2.7.1.2). Catalysed by glucokinase: glk (CO731_00792).
- D-Glucose 6-phosphate <=> D-Fructose 6-phosphate (R00771, EC 5.3.1.9). Catalysed by glucose-6-phosphate isomerase: pgi.
- 1D-myo-Inositol 3-phosphate <=> myo-Inositol. 1D-myo-Inositol 3-phosphate + H2O <=> myo-Inositol + Orthophosphate (R01187, EC 3.1.3.25). Catalysed by myo-inositol-1(or 4)-monophosphatase: suhB_1 (CO731_01381), suhB_2 (CO731_01590), suhB_3 (CO731_01591), hisN_2 (CO731_04112).
- myo-Inositol <=> 2,4,6/3,5-Pentahydroxycyclohexanone. myo-Inositol + NAD+ <=> 2,4,6/3,5-Pentahydroxycyclohexanone + NADH + H+ (R01183, EC 1.1.1.18). Catalysed by myo-inositol 2-dehydrogenase / D-chiro-inositol 1-dehydrogenase: idhA_2 (CO731_02252).
- Starch <=> D-Glucose 1-phosphate. Starch + Orthophosphate <=> Amylose + D-Glucose 1-phosphate (R02111, EC 2.4.1.1). Catalysed by glycogen phosphorylase: malP (CO731_04478).
- L-Homoserine <=> O-Succinyl-L-homoserine. Succinyl-CoA + L-Homoserine <=> CoA + O-Succinyl-L-homoserine (R01777, EC 2.3.1.46). Catalysed by homoserine O-acetyltransferase/O-succinyltransferase: metX (CO731_01659); homoserine O-succinyltransferase/O-acetyltransferase: metA (CO731_01720).
- O-Succinyl-L-homoserine <=> Succinate + L-Cystathionine. O-Succinyl-L-homoserine + L-Cysteine <=> L-Cystathionine + Succinate (R03260, EC 2.5.1.48). Catalysed by cystathionine gamma-synthase: metB (CO731_05591).
- Succinate <=> Succinyl-CoA. ATP + Succinate + CoA <=> ADP + Orthophosphate + Succinyl-CoA (R00405, EC 6.2.1.5). Catalysed by succinyl-CoA synthetase alpha subunit: sucD_1 (CO731_01078); succinyl-CoA synthetase beta subunit: sucC_1 (CO731_01077).
- Succinate <=> Fumarate. Quinone + Succinate <=> Hydroquinone + Fumarate (R02164, EC 1.3.5.1). Catalysed by succinate dehydrogenase flavoprotein subunit: sdhA (CO731_01108); succinate dehydrogenase iron-sulfur subunit: sdhB (CO731_01110); succinate dehydrogenase cytochrome b subunit: sdhC (CO731_01106).
- L-Threonine <=> Glycine. L-Threonine <=> Glycine + Acetaldehyde (R00751, EC 4.1.2.48). Catalysed by threonine aldolase: ltaE_1 (CO731_01961), ltaE_2 (CO731_02137).
- L-Threonine <=> 2-Oxobutanoate. L-Threonine <=> 2-Oxobutanoate + Ammonia (R00996, EC 4.3.1.19). Catalysed by threonine dehydratase: ilvA, tdcB, psdht_3.
- Fe-coproporphyrin III <=> Coproporphyrin III. Fe-coproporphyrin III + 2 H+ <=> Coproporphyrin III + Fe2+ (R11329, EC 4.99.1.9). Catalysed by protoporphyrin/coproporphyrin ferrochelatase: hemH.
- Aminofructose 6-phosphate <=> Iminoerythrose 4-phosphate. Aminofructose 6-phosphate + D-Ribose 5-phosphate <=> Iminoerythrose 4-phosphate + Sedoheptulose 7-phosphate (R06590, EC 2.2.1.1). Catalysed by transketolase: tktA.
- AMP <=> ADP. ATP + AMP <=> 2 ADP (R00127, EC 2.7.4.3). Catalysed by adenylate kinase: adk (CO731_03556).
- IMP <=> 1-(5'-Phosphoribosyl)-5-formamido-4-imidazolecarboxamide. IMP + H2O <=> 1-(5'-Phosphoribosyl)-5-formamido-4-imidazolecarboxamide (R01127, EC 3.5.4.10). Catalysed by phosphoribosylaminoimidazolecarboxamide formyltransferase / IMP cyclohydrolase: purH (CO731_01189).
- IMP <=> Xanthosine 5'-phosphate. IMP + NAD+ + H2O <=> Xanthosine 5'-phosphate + NADH + H+ (R01130, EC 1.1.1.205). Catalysed by IMP dehydrogenase: guaB (CO731_03990).
- Xanthosine 5'-phosphate <=> Xanthine. Xanthosine 5'-phosphate + Diphosphate <=> Xanthine + 5-Phospho-alpha-D-ribose 1-diphosphate (R02142, EC 2.4.2.22, 2.4.2.8). Catalysed by hypoxanthine phosphoribosyltransferase: hpt (CO731_01731); xanthine phosphoribosyltransferase: gpt (CO731_03830).
- Xanthosine 5'-phosphate <=> Xanthosine. Xanthosine 5'-phosphate + H2O <=> Xanthosine + Orthophosphate (R02719, EC 3.1.3.5). Catalysed by 5'/3'-nucleotidase: surE (CO731_03747); 5'-nucleotidase / UDP-sugar diphosphatase: yfkN_1 (CO731_02151).
- Xanthosine <=> Xanthine. Xanthosine + Orthophosphate <=> Xanthine + alpha-D-Ribose 1-phosphate (R02297, EC 2.4.2.1). Catalysed by purine-nucleoside phosphorylase: xapA (CO731_00134); purine-nucleoside phosphorylase: deoD (CO731_03640).
- L-Asparagine <=> L-Aspartate. L-Asparagine + H2O <=> L-Aspartate + Ammonia (R00485, EC 3.5.1.1). Catalysed by L-asparaginase: ansA (CO731_05304).
- Sulfate <=> Adenylyl sulfate. ATP + Sulfate <=> Diphosphate + Adenylyl sulfate (R00529, EC 2.7.7.4). Catalysed by bifunctional enzyme CysN/CysC: cysNC (CO731_04487); sulfate adenylyltransferase subunit 2: cysD (CO731_04488).
- L-Asparagine <=> L-Aspartate. ATP + L-Aspartate + L-Glutamine + H2O <=> AMP + Diphosphate + L-Asparagine + L-Glutamate (R00578, EC 6.3.5.4). Catalysed by asparagine synthase (glutamine-hydrolysing): asnB (CO731_04041).
- N-Acetylornithine <=> L-Ornithine. N-Acetylornithine + H2O <=> Acetate + L-Ornithine (R00669, EC 3.5.1.16). Catalysed by acetylornithine deacetylase: argE (CO731_05320).
- Ethanol <=> Acetaldehyde. Ethanol + NAD+ <=> Acetaldehyde + NADH + H+ (R00754, EC 1.1.1.1). Catalysed by S-(hydroxymethyl)glutathione dehydrogenase / alcohol dehydrogenase: flhA_1 (CO731_01630), flhA_2 (CO731_01952), flhA_4 (CO731_03658); alcohol dehydrogenase, propanol-preferring: CO731_05236.
- 5-Phosphoribosylamine <=> 5-Phospho-alpha-D-ribose 1-diphosphate. 5-Phosphoribosylamine + Diphosphate + L-Glutamate <=> L-Glutamine + 5-Phospho-alpha-D-ribose 1-diphosphate + H2O (R01072, EC 2.4.2.14). Catalysed by amidophosphoribosyltransferase: purF (CO731_04222).
- L-Leucine <=> 4-Methyl-2-oxopentanoate. L-Leucine + H2O + NAD+ <=> 4-Methyl-2-oxopentanoate + Ammonia + NADH + H+ (R01088, EC 1.4.1.9). Catalysed by leucine dehydrogenase: ldh_2.
- L-Leucine <=> 4-Methyl-2-oxopentanoate. L-Leucine + 2-Oxoglutarate <=> 4-Methyl-2-oxopentanoate + L-Glutamate (R01090, EC 2.6.1.42). Catalysed by branched-chain amino acid aminotransferase: ilvE_1, ilvE_3, ilvE_4.
- Butanoyl-CoA <=> Crotonoyl-CoA. Butanoyl-CoA + FAD <=> FADH2 + Crotonoyl-CoA (R01175, EC 1.3.8.7). Catalysed by acyl-CoA dehydrogenase: bbsG (CO731_01957), acdA_1 (CO731_02016), acdA_3 (CO731_05564).
- alpha-D-Glucose <=> beta-D-Glucose (R01602, EC 5.1.3.3). Catalysed by aldose 1-epimerase: mro (CO731_02241), galM (CO731_05362).
- beta-D-Glucose <=> beta-D-Glucose 6-phosphate. ATP + beta-D-Glucose <=> ADP + beta-D-Glucose 6-phosphate (R01600, EC 2.7.1.2). Catalysed by glucokinase: glk.
- Apo-[acyl-carrier protein] <=> Acyl-carrier protein. CoA + Apo-[acyl-carrier protein] <=> Adenosine 3',5'-bisphosphate + Acyl-carrier protein (R01625, EC 2.7.8.7). Catalysed by holo-[acyl-carrier protein] synthase: acpS (CO731_04301).
- alpha-D-Glucose <=> alpha-D-Glucose 6-phosphate. ATP + alpha-D-Glucose <=> ADP + alpha-D-Glucose 6-phosphate (R01786, EC 2.7.1.2). Catalysed by glucokinase: glk.
- (S)-3-Hydroxybutanoyl-CoA <=> Acetoacetyl-CoA. (S)-3-Hydroxybutanoyl-CoA + NAD+ <=> Acetoacetyl-CoA + NADH + H+ (R01975, EC 1.1.1.35). Catalysed by 3-hydroxyacyl-CoA dehydrogenase / enoyl-CoA hydratase / 3-hydroxybutyryl-CoA epimerase: fadJ (CO731_05061).
- N-Acetylornithine <=> N-Acetyl-L-glutamate 5-semialdehyde. N-Acetylornithine + 2-Oxoglutarate <=> N-Acetyl-L-glutamate 5-semialdehyde + L-Glutamate (R02283, EC 2.6.1.11). Catalysed by acetylornithine/N-succinyldiaminopimelate aminotransferase: argD (CO731_05040).
- (S)-3-Hydroxybutanoyl-CoA <=> Crotonoyl-CoA. (S)-3-Hydroxybutanoyl-CoA <=> Crotonoyl-CoA + H2O (R03026, EC 4.2.1.150, 4.2.1.17). Catalysed by enoyl-CoA hydratase: echA8_2 (CO731_05272); short-chain-enoyl-CoA hydratase: fadB_1 (CO731_02113); 3-hydroxyacyl-CoA dehydrogenase / enoyl-CoA hydratase / 3-hydroxybutyryl-CoA epimerase: fadJ.
- (S)-2-Methylbutanoyl-CoA <=> 2-Methylbut-2-enoyl-CoA. (S)-2-Methylbutanoyl-CoA + Acceptor <=> 2-Methylbut-2-enoyl-CoA + Reduced acceptor (R03172, EC 1.3.8.7). Catalysed by acyl-CoA dehydrogenase: bbsG, acdA_1, acdA_3.
- Links (S)-2-Methylbutanoyl-CoA and CoA. (S)-2-Methylbutanoyl-CoA + Enzyme N6-(dihydrolipoyl)lysine <=> CoA + [Dihydrolipoyllysine-residue (2-methylpropanoyl)transferase] S-(2-methylbutanoyl)dihydrolipoyllysine (R03174, EC 2.3.1.168). Catalysed by 2-oxoisovalerate dehydrogenase E2 component (dihydrolipoyl transacylase): bkdB (CO731_01640).
- 5-Phosphoribosylamine <=> 5'-Phosphoribosylglycinamide. ATP + 5-Phosphoribosylamine + Glycine <=> ADP + Orthophosphate + 5'-Phosphoribosylglycinamide (R04144, EC 6.3.4.13). Catalysed by phosphoribosylamine---glycine ligase: purD (CO731_04589).
- 5'-Phosphoribosylglycinamide <=> 5'-Phosphoribosyl-N-formylglycinamide. 10-Formyltetrahydrofolate + 5'-Phosphoribosylglycinamide <=> Tetrahydrofolate + 5'-Phosphoribosyl-N-formylglycinamide (R04325, EC 2.1.2.2). Catalysed by phosphoribosylglycinamide formyltransferase 1: purN_2 (CO731_04172).
- 5'-Phosphoribosyl-N-formylglycinamide <=> 2-(Formamido)-N1-(5'-phosphoribosyl)acetamidine. ATP + 5'-Phosphoribosyl-N-formylglycinamide + L-Glutamine + H2O <=> ADP + Orthophosphate + 2-(Formamido)-N1-(5'-phosphoribosyl)acetamidine + L-Glutamate (R04463, EC 6.3.5.3). Catalysed by phosphoribosylformylglycinamidine synthase subunit PurS: CO731_03071; phosphoribosylformylglycinamidine synthase subunit PurQ / glutaminase: purQ; phosphoribosylformylglycinamidine synthase subunit PurL: purL (CO731_03066).
- 2-(Formamido)-N1-(5'-phosphoribosyl)acetamidine <=> Aminoimidazole ribotide. ATP + 2-(Formamido)-N1-(5'-phosphoribosyl)acetamidine <=> ADP + Orthophosphate + Aminoimidazole ribotide (R04208, EC 6.3.3.1). Catalysed by phosphoribosylformylglycinamidine cyclo-ligase: purM (CO731_04171).
- Aminoimidazole ribotide <=> 5-Carboxyamino-1-(5-phospho-D-ribosyl)imidazole. ATP + Aminoimidazole ribotide + HCO3- <=> ADP + Orthophosphate + 5-Carboxyamino-1-(5-phospho-D-ribosyl)imidazole (R07404, EC 6.3.4.18). Catalysed by 5-(carboxyamino)imidazole ribonucleotide synthase: purK (CO731_01425).
- 5-Carboxyamino-1-(5-phospho-D-ribosyl)imidazole <=> 1-(5-Phospho-D-ribosyl)-5-amino-4-imidazolecarboxylate (R07405, EC 5.4.99.18). Catalysed by 5-(carboxyamino)imidazole ribonucleotide mutase: purE (CO731_01426).
- 1-(5-Phospho-D-ribosyl)-5-amino-4-imidazolecarboxylate <=> 1-(5'-Phosphoribosyl)-5-amino-4-(N-succinocarboxamide)-imidazole. ATP + 1-(5-Phospho-D-ribosyl)-5-amino-4-imidazolecarboxylate + L-Aspartate <=> ADP + Orthophosphate + 1-(5'-Phosphoribosyl)-5-amino-4-(N-succinocarboxamide)-imidazole (R04591, EC 6.3.2.6). Catalysed by phosphoribosylaminoimidazole-succinocarboxamide synthase: purC (CO731_03072).
- 1-(5'-Phosphoribosyl)-5-amino-4-(N-succinocarboxamide)-imidazole <=> 1-(5'-Phosphoribosyl)-5-amino-4-imidazolecarboxamide. 1-(5'-Phosphoribosyl)-5-amino-4-(N-succinocarboxamide)-imidazole <=> Fumarate + 1-(5'-Phosphoribosyl)-5-amino-4-imidazolecarboxamide (R04559, EC 4.3.2.2). Catalysed by adenylosuccinate lyase: purB (CO731_03860).
- 1-(5'-Phosphoribosyl)-5-amino-4-imidazolecarboxamide <=> 1-(5'-Phosphoribosyl)-5-formamido-4-imidazolecarboxamide. 10-Formyltetrahydrofolate + 1-(5'-Phosphoribosyl)-5-amino-4-imidazolecarboxamide <=> Tetrahydrofolate + 1-(5'-Phosphoribosyl)-5-formamido-4-imidazolecarboxamide (R04560, EC 2.1.2.3). Catalysed by phosphoribosylaminoimidazolecarboxamide formyltransferase / IMP cyclohydrolase: purH.
- (2S,3S)-3-Hydroxy-2-methylbutanoyl-CoA <=> 2-Methylacetoacetyl-CoA. (2S,3S)-3-Hydroxy-2-methylbutanoyl-CoA + NAD+ <=> 2-Methylacetoacetyl-CoA + NADH + H+ (R04203, EC 1.1.1.35). Catalysed by 3-hydroxyacyl-CoA dehydrogenase / enoyl-CoA hydratase / 3-hydroxybutyryl-CoA epimerase: fadJ.
- (2S,3S)-3-Hydroxy-2-methylbutanoyl-CoA <=> 2-Methylbut-2-enoyl-CoA. (2S,3S)-3-Hydroxy-2-methylbutanoyl-CoA <=> 2-Methylbut-2-enoyl-CoA + H2O (R04204, EC 4.2.1.17). Catalysed by enoyl-CoA hydratase: echA8_2; 3-hydroxyacyl-CoA dehydrogenase / enoyl-CoA hydratase / 3-hydroxybutyryl-CoA epimerase: fadJ.
- 2-Octaprenyl-6-methoxy-1,4-benzoquinone <=> 2-Octaprenyl-3-methyl-6-methoxy-1,4-benzoquinone. 2-Octaprenyl-6-methoxy-1,4-benzoquinone + S-Adenosyl-L-methionine <=> 2-Octaprenyl-3-methyl-6-methoxy-1,4-benzoquinone + S-Adenosyl-L-homocysteine (R04990). Catalysed by demethylmenaquinone methyltransferase / 2-methoxy-6-polyprenyl-1,4-benzoquinol methylase: ubiE_1.
- 2-Octaprenyl-3-methyl-5-hydroxy-6-methoxy-1,4-benzoquinone <=> Ubiquinone-8. 2-Octaprenyl-3-methyl-5-hydroxy-6-methoxy-1,4-benzoquinone + S-Adenosyl-L-methionine <=> Ubiquinone-8 + S-Adenosyl-L-homocysteine (R05614, EC 2.1.1.64). Catalysed by 2-polyprenyl-6-hydroxyphenyl methylase / 3-demethylubiquinone-9 3-methyltransferase: ubiG.
- UDP-glucose <=> D-Glucose 1-phosphate. UTP + D-Glucose 1-phosphate <=> Diphosphate + UDP-glucose (R00289, EC 2.7.7.9). Catalysed by UTP--glucose-1-phosphate uridylyltransferase: gtaB_1 (CO731_02142), gtaB_2 (CO731_02311).
- UDP-glucose <=> Amylose. UDP-glucose + Amylose <=> UDP + Amylose (R00292, EC 2.4.1.11). Catalysed by glycogen synthase: CO731_03732.
- D-Fructose <=> D-Fructose 6-phosphate. ATP + D-Fructose <=> ADP + D-Fructose 6-phosphate (R00760, EC 2.7.1.4). Catalysed by fructokinase: kdgK_1 (CO731_04484).
- Sucrose <=> D-Fructose. Sucrose + H2O <=> D-Fructose + D-Glucose (R00801, EC 3.2.1.20). Catalysed by alpha-glucosidase: malL_1 (CO731_00264), malL_2 (CO731_04472).
- UDP-glucose <=> alpha,alpha'-Trehalose 6-phosphate. UDP-glucose + alpha-D-Glucose 6-phosphate <=> UDP + alpha,alpha'-Trehalose 6-phosphate (R02737, EC 2.4.1.15). Catalysed by trehalose 6-phosphate synthase/phosphatase: otsA (CO731_04649).
- alpha,alpha'-Trehalose 6-phosphate <=> alpha,alpha-Trehalose. alpha,alpha'-Trehalose 6-phosphate + H2O <=> alpha,alpha-Trehalose + Orthophosphate (R02778, EC 3.1.3.12). Catalysed by trehalose 6-phosphate synthase/phosphatase: otsA.
- (S)-3-Methyl-2-oxopentanoic acid + Enzyme N6-(lipoyl)lysine <=> [Dihydrolipoyllysine-residue (2-methylpropanoyl)transferase] S-(2-methylbutanoyl)dihydrolipoyllysine + CO2 (R04225, EC 1.2.4.4). Catalysed by 2-oxoisovalerate dehydrogenase E1 component subunit alpha: bkdA1 (CO731_01638); 2-oxoisovalerate dehydrogenase E1 component subunit beta: bkdA2 (CO731_01639).
- Prephytoene diphosphate <=> all-trans-Phytoene + Diphosphate (R07270, EC 2.5.1.32). Catalysed by 15-cis-phytoene synthase: CO731_03740.
- Enzyme N6-(dihydrolipoyl)lysine + NAD+ <=> Enzyme N6-(lipoyl)lysine + NADH + H+ (R07618, EC 1.8.1.4). Catalysed by dihydrolipoyl dehydrogenase: lpd3, lpdV, lpd_2.

## Other genes on the map
- hss (CO731_02153): Homospermidine synthase [K00808; EC 2.5.1.44]
- ppdK (CO731_04496): Pyruvate, phosphate dikinase [K01006; EC 2.7.9.1]
- plsX (CO731_03955): Phosphate acyltransferase [K03621; EC 2.3.1.274]

Name of this pathway: Biosynthesis of secondary metabolites - Aminobacter sp. MSH1
KEGG pathway amih01110

## Modules complete in this genome
- Valine/isoleucine biosynthesis, pyruvate => valine / 2-oxobutanoate => isoleucine (M00019)
- Cysteine biosynthesis, serine => cysteine (M00021)
- Shikimate pathway, phosphoenolpyruvate + erythrose-4P => chorismate (M00022)
- Tryptophan biosynthesis, chorismate => tryptophan (M00023)
- Histidine biosynthesis, PRPP => histidine (M00026)
- Glyoxylate cycle (M00012)
- Threonine biosynthesis, aspartate => homoserine => threonine (M00018)
- Leucine biosynthesis, 2-oxoisovalerate => 2-oxoisocaproate (M00432)
- dTDP-L-Rha biosynthesis, Glc-1P => dTDP-L-Rha (M00793)
